One subsystem of 46256.0 (lanl/friendlyNets), a genome-scale metabolic model of Weissella hellenica: 3 reactions and 9 genes.
The model file names no subsystems; reactions are grouped by the subsystem or pathway that their identifiers have in BiGG, VMH, KEGG or MetaCyc, so a group may be only a fragment of its pathway.

- Acetaldehyde + NAD + CoA <=> NADH + Acetyl-CoA + H+ in the cytosol. acetaldehyde:NAD+ oxidoreductase (CoA-acetylating) (EC 1.2.1.10), encoded by WP_243129692.1 or WP_147161696.1 or WP_042493439.1 or WP_243129692.1.
- (3S)-3-Hydroxyadipyl-CoA + NAD + 4 H+ <=> 3-Oxoadipyl-CoA + NADH in the cytosol. (S)-3-hydroxyacyl-CoA:NAD+ oxidoreductase (EC 1.1.1.157, 1.1.1.35), encoded by WP_042493062.1.
- 2-Oxoglutarate + L-Phenylalanine <=> Phenylpyruvate + L-Glutamate in the cytosol. L-Phenylalanine:2-oxoglutarate aminotransferase (EC 2.6.1.1, 2.6.1.5, 2.6.1.57), encoded by WP_137600697.1 or WP_147161626.1 or WP_042492260.1 or WP_042492821.1 or WP_042492169.1.

Subsystem: Phenylalanine metabolism